Reactions with no subsystem in Wigglesworthia glossinidia brevipalpis
Subsystem of Path2Models BMID000000140879, a genome-scale metabolic model of Wigglesworthia glossinidia brevipalpis. It holds 9 reactions and 15 genes.

1. succinate:acceptor oxidoreductase, EC 1.3.99.1
   AH2 + fumarate(2-) <=> succinate(2-) + an oxidized electron acceptor  (intracellular)
   Genes: WGLp420 or WGLp421 or WGLp422 or WGLp423

2. pyruvate:NAD+ 2-oxidoreductase (CoA-acetylating), EC 1.2.1.-, 1.2.1.51, 1.2.4.1, 1.8.1.4, 2.3.1.12
   CoA + pyruvate + NAD(+) <=> NADH(2-) + CO(2) + acetyl-CoA(4-)  (intracellular)
   Genes: WGLp321 or WGLp322 or WGLp323

3. Acetyl-CoA:carbon-dioxide ligase (ADP-forming), EC 6.4.1.2
   acetyl-CoA(4-) + Carboxybiotin-carboxyl-carrier protein <=> malonyl-CoA(5-) + Holo-[carboxylase]  (intracellular)
   Genes: WGLp310 or WGLp378 or WGLp602 or WGLp603

4. biotin-carboxyl-carrier-protein:carbon-dioxide ligase (ADP-forming), EC 6.3.4.14
   ATP + bicarbonate + Holo-[carboxylase] <=> Carboxybiotin-carboxyl-carrier protein + ADP + phosphate  (intracellular)
   Genes: WGLp603 or WGLp310 or WGLp378 or WGLp602

5. 2-Oxoglutarate dehydrogenase complex, EC 1.2.1.52, 1.2.4.2, 1.8.1.4, 2.3.1.61
   CoA + 2-oxoglutarate + NAD(+) <=> NADH(2-) + CO(2) + succinyl-CoA(5-)  (intracellular)
   Genes: WGLp321 or WGLp418 or WGLp419

6. 2-oxoglutarate:[dihydrolipoyllysine-residue succinyltransferase]-lipoyllysine 2-oxidoreductase (decarboxylating, acceptor-succinylating), EC 1.2.4.2
   2 H(+) + 2-oxoglutarate + Enzyme N6-(lipoyl)lysine <=> CO(2) + [Dihydrolipoyllysine-residue succinyltransferase] S-succinyldihydrolipoyllysine  (intracellular)
   Genes: WGLp321 or WGLp418 or WGLp419

7. BIOMASS_REACTION
   glycine + L-tyrosine zwitterion + L-aspartate(1-) + L-lysinium(1+) + L-threonine zwitterion + L-isoleucine zwitterion + L-leucine zwitterion + L-valine zwitterion + L-argininium(1+) + L-asparagine zwitterion + glutamate(1-) + L-glutamine zwitterion + L-proline + L-histidine zwitterion + L-alanine zwitterion + L-serine + L-cysteine zwitterion + L-methionine zwitterion + L-phenylalanine + L-tryptophan zwitterion + AMP + GMP(3-) + CMP + UMP(2-) + dAMP + dGMP(2-) + dCMP(2-) + dTMP + glycogen + ATP => ADP + phosphate + biomass  (biomass)

8. R07465
   2-iminoacetate + C15815 + L-tyrosine zwitterion <=> 4-methyl-5-(2-phosphonatooxyethyl)thiazole(2-)  (intracellular)
   Genes: WGLp505

9. R07464
   4-methyl-5-(2-phosphonatooxyethyl)thiazole(2-) <=> C15815 + 1-deoxy-D-xylulose 5-phosphate(2-) + L-tyrosine zwitterion  (intracellular)
   Genes: WGLp505 or WGLp504